One subsystem of Lactobacillus panis DSM 6035 (Tjmoutinho/Lactobacillus), a genome-scale metabolic model of Limosilactobacillus panis DSM 6035: 9 reactions and 7 genes.
The model file names no subsystems; reactions are grouped by the subsystem or pathway that their identifiers have in BiGG, VMH, KEGG or MetaCyc, so a group may be only a fragment of its pathway.

1. alpha,alpha-Trehalose:orthophosphate beta-D-glucosyltransferase, EC 2.4.1.64
   Phosphate + TRHL <-> D-Glucose + beta-D-Glucose 1-phosphate  (cytosol)
   Genes: 1423782_._4_._peg_._1869

2. Maltose:phosphate 1-beta-D-glucosyltransferase, EC 2.4.1.8
   Phosphate + Maltose <-> D-Glucose + beta-D-Glucose 1-phosphate  (cytosol)
   Genes: 1423782_._4_._peg_._1869

3. Maltodextrin glucosidase (maltotriose), EC 2.4.1.8, 3.2.1.20
   H2O + Amylotriose <-> D-Glucose + Maltose  (cytosol)
   Genes: 1423782_._4_._peg_._1145

4. Dextrin 6-alpha-D-glucanohydrolase, EC 3.2.1.33
   H2O + Starch <-> D-Glucose + Amylose  (cytosol)
   Genes: 1423782_._4_._peg_._922

5. maltose glucohydrolase, EC 3.2.1.20
   H2O + Maltose -> 2 D-Glucose  (cytosol)
   Genes: 1423782_._4_._peg_._1145 or 1423782_._4_._peg_._1140

6. beta-D-Glucose 1-phosphate 1,6-phosphomutase, EC 5.4.2.6
   beta-D-Glucose 1-phosphate <-> beta-D-Glucose 6-phosphate  (cytosol)
   Genes: 1423782_._4_._peg_._1868 or 1423782_._4_._peg_._1868

7. cellobiose glucohydrolase, EC 3.2.1.21
   H2O + CELB -> 2 beta-D-Glucose  (cytosol)
   Genes: 1423782_._4_._peg_._968

8. cellobiose glucohydrolase, EC 3.2.1.21, 3.2.1.74
   H2O + CELB -> 2 D-Glucose  (cytosol)
   Genes: 1423782_._4_._peg_._968

9. sucrose:phosphate alpha-D-glucosyltransferase, EC 2.4.1.7
   Phosphate + Sucrose <-> D-Fructose + Glucose-1-phosphate  (cytosol)
   Genes: 1423782_._4_._peg_._76

Subsystem: Starch and sucrose metabolism